bin27.mdl (vicru93/Community-scale-metabolic-modelling-in-AD): Glycolysis / Gluconeogenesis
Organism: an organism or community that the file does not name
13 reactions and 39 genes.
The model file names no subsystems; reactions are grouped by the subsystem or pathway that their identifiers have in BiGG, VMH, KEGG or MetaCyc, so a group may be only a fragment of its pathway.

reaction | equation | compartment | EC | gene rule | PMID
rxn00781_c0: D-Glyceraldehyde-3-phosphate:NAD+ oxidoreductase(phosphorylating) | NAD + Phosphate + Glyceraldehyde3-phosphate <=> NADH + H+ + 1,3-Bisphospho-D-glycerate | cytosol | 1.2.1.12, 1.2.1.59 | bin27_SPAdes_re-assembly_contigs.fa_assembly.RAST.CDS.1365 and bin27_SPAdes_re-assembly_contigs.fa_assembly.RAST.CDS.1365_mRNA | -
rxn01100_c0: ATP:3-phospho-D-glycerate 1-phosphotransferase | ATP + 3-Phosphoglycerate <=> ADP + 1,3-Bisphospho-D-glycerate | cytosol | 2.7.2.3 | bin27_SPAdes_re-assembly_contigs.fa_assembly.RAST.CDS.1715_mRNA and bin27_SPAdes_re-assembly_contigs.fa_assembly.RAST.CDS.1715 | -
rxn00305_c0: GTP:oxaloacetate carboxy-lyase (adding GTP;phosphoenolpyruvate-forming) | Oxaloacetate + GTP => CO2 + GDP + Phosphoenolpyruvate | cytosol | 4.1.1.32 | bin27_SPAdes_re-assembly_contigs.fa_assembly.RAST.CDS.2028 and bin27_SPAdes_re-assembly_contigs.fa_assembly.RAST.CDS.2028_mRNA | -
rxn00148_c0: ATP:pyruvate 2-O-phosphotransferase | ADP + Phosphoenolpyruvate + H+ => ATP + Pyruvate | cytosol | 2.7.1.40 | bin27_SPAdes_re-assembly_contigs.fa_assembly.RAST.CDS.463 and bin27_SPAdes_re-assembly_contigs.fa_assembly.RAST.CDS.463_mRNA | -
rxn00011_c0: pyruvate:thiamin diphosphate acetaldehydetransferase (decarboxylating) | Pyruvate + TPP + H+ => CO2 + 2-Hydroxyethyl-ThPP | cytosol | 2.2.1.6, 4.1.1.1, 1.2.4.1 | (bin27_SPAdes_re-assembly_contigs.fa_assembly.RAST.CDS.222 and bin27_SPAdes_re-assembly_contigs.fa_assembly.RAST.CDS.222_mRNA) or (bin27_SPAdes_re-assembly_contigs.fa_assembly.RAST.CDS.223_mRNA and bin27_SPAdes_re-assembly_contigs.fa_assembly.RAST.CDS.223) | -
rxn00544_c0: rxn00544 | 2-Hydroxyethyl-ThPP => TPP + Acetaldehyde | cytosol | 4.1.1.1 | - | -
rxn00543_c0: Ethanol:NAD+ oxidoreductase | NAD + Ethanol <=> NADH + H+ + Acetaldehyde | cytosol | 1.1.1.71, 1.1.1.1 | bin27_SPAdes_re-assembly_contigs.fa_assembly.RAST.CDS.1916 and bin27_SPAdes_re-assembly_contigs.fa_assembly.RAST.CDS.1425 and bin27_SPAdes_re-assembly_contigs.fa_assembly.RAST.CDS.1916_mRNA and bin27_SPAdes_re-assembly_contigs.fa_assembly.RAST.CDS.247_mRNA and bin27_SPAdes_re-assembly_contigs.fa_assembly.RAST.CDS.247 | -
rxn13974_c0: pyruvate:ferredoxin 2-oxidoreductase (CoA-acetylating) | CoA + Pyruvate + 2 Oxidizedferredoxin => CO2 + Acetyl-CoA + H+ + 2 Reducedferredoxin | cytosol | 1.2.7.-, 1.2.7.1 | bin27_SPAdes_re-assembly_contigs.fa_assembly.RAST.CDS.1519_mRNA and bin27_SPAdes_re-assembly_contigs.fa_assembly.RAST.CDS.1518_mRNA and bin27_SPAdes_re-assembly_contigs.fa_assembly.RAST.CDS.1519 and bin27_SPAdes_re-assembly_contigs.fa_assembly.RAST.CDS.1517 and bin27_SPAdes_re-assembly_contigs.fa_assembly.RAST.CDS.1517_mRNA and bin27_SPAdes_re-assembly_contigs.fa_assembly.RAST.CDS.1520 and bin27_SPAdes_re-assembly_contigs.fa_assembly.RAST.CDS.1520_mRNA and bin27_SPAdes_re-assembly_contigs.fa_assembly.RAST.CDS.1518 | -
rxn00459_c0: 2-phospho-D-glycerate hydro-lyase (phosphoenolpyruvate-forming) | 2-Phospho-D-glycerate <=> H2O + Phosphoenolpyruvate | cytosol | 4.2.1.11 | bin27_SPAdes_re-assembly_contigs.fa_assembly.RAST.CDS.1068 and bin27_SPAdes_re-assembly_contigs.fa_assembly.RAST.CDS.1068_mRNA | -
rxn00747_c0: D-glyceraldehyde-3-phosphate aldose-ketose-isomerase | Glyceraldehyde3-phosphate <=> Glycerone-phosphate | cytosol | 5.3.1.1 | bin27_SPAdes_re-assembly_contigs.fa_assembly.RAST.CDS.1920 and bin27_SPAdes_re-assembly_contigs.fa_assembly.RAST.CDS.1714 and bin27_SPAdes_re-assembly_contigs.fa_assembly.RAST.CDS.1920_mRNA and bin27_SPAdes_re-assembly_contigs.fa_assembly.RAST.CDS.1714_mRNA | -
rxn08615_c0: glycogen synthase (ADPGlc) | ADPglucose + glycogen(n-1) <=> ADP + Glycogen | cytosol | 2.4.1.21 | bin27_SPAdes_re-assembly_contigs.fa_assembly.RAST.CDS.1243_mRNA and bin27_SPAdes_re-assembly_contigs.fa_assembly.RAST.CDS.1243 | -
rxn01106_c0: 2-Phospho-D-glycerate 2,3-phosphomutase | 2-Phospho-D-glycerate <=> 3-Phosphoglycerate | cytosol | 5.4.2.11, 5.4.2.12, 5.4.2.1 | bin27_SPAdes_re-assembly_contigs.fa_assembly.RAST.CDS.1069 and bin27_SPAdes_re-assembly_contigs.fa_assembly.RAST.CDS.1713 and bin27_SPAdes_re-assembly_contigs.fa_assembly.RAST.CDS.1713_mRNA and bin27_SPAdes_re-assembly_contigs.fa_assembly.RAST.CDS.1069_mRNA | -
rxn00558_c0: D-glucose-6-phosphate aldose-ketose-isomerase | D-glucose-6-phosphate <=> D-fructose-6-phosphate | cytosol | 5.3.1.9 | bin27_SPAdes_re-assembly_contigs.fa_assembly.RAST.CDS.1674_mRNA and bin27_SPAdes_re-assembly_contigs.fa_assembly.RAST.CDS.1674 | -

Genes: bin27_SPAdes_re-assembly_contigs.fa_assembly.RAST.CDS.463, bin27_SPAdes_re-assembly_contigs.fa_assembly.RAST.CDS.463_mRNA, bin27_SPAdes_re-assembly_contigs.fa_assembly.RAST.CDS.1365, bin27_SPAdes_re-assembly_contigs.fa_assembly.RAST.CDS.1365_mRNA, bin27_SPAdes_re-assembly_contigs.fa_assembly.RAST.CDS.2028, bin27_SPAdes_re-assembly_contigs.fa_assembly.RAST.CDS.2028_mRNA, bin27_SPAdes_re-assembly_contigs.fa_assembly.RAST.CDS.1920, bin27_SPAdes_re-assembly_contigs.fa_assembly.RAST.CDS.1714, bin27_SPAdes_re-assembly_contigs.fa_assembly.RAST.CDS.1920_mRNA, bin27_SPAdes_re-assembly_contigs.fa_assembly.RAST.CDS.1714_mRNA, bin27_SPAdes_re-assembly_contigs.fa_assembly.RAST.CDS.1243_mRNA, bin27_SPAdes_re-assembly_contigs.fa_assembly.RAST.CDS.1243, bin27_SPAdes_re-assembly_contigs.fa_assembly.RAST.CDS.1715_mRNA, bin27_SPAdes_re-assembly_contigs.fa_assembly.RAST.CDS.1715, bin27_SPAdes_re-assembly_contigs.fa_assembly.RAST.CDS.1069, bin27_SPAdes_re-assembly_contigs.fa_assembly.RAST.CDS.1713, bin27_SPAdes_re-assembly_contigs.fa_assembly.RAST.CDS.1713_mRNA, bin27_SPAdes_re-assembly_contigs.fa_assembly.RAST.CDS.1069_mRNA, bin27_SPAdes_re-assembly_contigs.fa_assembly.RAST.CDS.1916, bin27_SPAdes_re-assembly_contigs.fa_assembly.RAST.CDS.1425, bin27_SPAdes_re-assembly_contigs.fa_assembly.RAST.CDS.1916_mRNA, bin27_SPAdes_re-assembly_contigs.fa_assembly.RAST.CDS.247_mRNA, bin27_SPAdes_re-assembly_contigs.fa_assembly.RAST.CDS.247, bin27_SPAdes_re-assembly_contigs.fa_assembly.RAST.CDS.222, bin27_SPAdes_re-assembly_contigs.fa_assembly.RAST.CDS.222_mRNA, bin27_SPAdes_re-assembly_contigs.fa_assembly.RAST.CDS.223_mRNA, bin27_SPAdes_re-assembly_contigs.fa_assembly.RAST.CDS.223, bin27_SPAdes_re-assembly_contigs.fa_assembly.RAST.CDS.1068, bin27_SPAdes_re-assembly_contigs.fa_assembly.RAST.CDS.1068_mRNA, bin27_SPAdes_re-assembly_contigs.fa_assembly.RAST.CDS.1674_mRNA, bin27_SPAdes_re-assembly_contigs.fa_assembly.RAST.CDS.1674, bin27_SPAdes_re-assembly_contigs.fa_assembly.RAST.CDS.1519_mRNA, bin27_SPAdes_re-assembly_contigs.fa_assembly.RAST.CDS.1518_mRNA, bin27_SPAdes_re-assembly_contigs.fa_assembly.RAST.CDS.1519, bin27_SPAdes_re-assembly_contigs.fa_assembly.RAST.CDS.1517, bin27_SPAdes_re-assembly_contigs.fa_assembly.RAST.CDS.1517_mRNA, bin27_SPAdes_re-assembly_contigs.fa_assembly.RAST.CDS.1520, bin27_SPAdes_re-assembly_contigs.fa_assembly.RAST.CDS.1520_mRNA, bin27_SPAdes_re-assembly_contigs.fa_assembly.RAST.CDS.1518